One subsystem of Peptostreptococcus_stomatis_DSM_17678 (opencobra/cobratoolbox), a genome-scale metabolic model of Peptostreptococcus stomatis DSM 17678: 12 reactions and 10 genes.

reaction | equation | compartment | EC | gene rule | PMID
3,4-Dihydroxy-2-butanone-4-phosphate synthase | D-ribulose 5-phosphate(2-) -> H+ + Formate + 3,4-dihydroxy-2-butanone 4-phosphate | cytosol | 4.1.99.12 | 596315.3.peg.1616 | -
riboflavin synthase | 3,4-dihydroxy-2-butanone 4-phosphate + 4-(1-D-Ribitylamino)-5-aminouracil -> 2 H2O + phosphate + 6,7-Dimethyl-8-(1-D-ribityl)lumazine | cytosol | 2.5.1.78, 2.5.1.9 | 596315.3.peg.1617 | -
riboflavin synthase | 2 6,7-Dimethyl-8-(1-D-ribityl)lumazine -> Riboflavin + 4-(1-D-Ribitylamino)-5-aminouracil | cytosol | 2.5.1.9 | 596315.3.peg.1615 | -
flavin reductase (NAD) | H+ + NADH + Riboflavin -> NAD+ + Reduced riboflavin | cytosol | 1.5.1.36, 1.5.1.41 | g.2602.peg.94 | -
riboflavin kinase | ATP + Riboflavin -> H+ + ADP + FMN | cytosol | 2.7.1.26 | 596315.3.peg.1369 | -
FMN adenylyltransferase | H+ + ATP + FMN -> Diphosphate + FAD | cytosol | 2.7.7.2 | 596315.3.peg.1369 | -
GTP cyclohydrolase II | 3 H2O + GTP -> 2 H+ + Diphosphate + Formate + 2,5-Diamino-6-hydroxy-4-(5-phosphoribosylamino)-pyrimidine | cytosol | - | g.2602.peg.874 | -
diaminohydroxyphosphoribosylaminopyrimidine deaminase | H2O + H+ + 2,5-Diamino-6-hydroxy-4-(5-phosphoribosylamino)-pyrimidine -> Ammonium + 5-Amino-6-(5-phosphoribosylamino)uracil | cytosol | - | g.2602.peg.86 and g.2602.peg.86 | -
5-amino-6-(5-phosphoribosylamino)uracil reductase | H+ + NADPH + 5-Amino-6-(5-phosphoribosylamino)uracil -> NADP+ + 5-Amino-6-(5-phosphoribitylamino)uracil | cytosol | 1.1.1.193 | 596315.3.peg.1614 | -
GTP cyclohydrolase II (25drapp) | 3 H2O + GTP -> 2 H+ + Diphosphate + Formate + 2,5-Diamino-6-(ribosylamino)-4-(3H)-pyrimidinone 5-phosphate | cytosol | 3.5.4.25 | 596315.3.peg.1616 | -
diaminohydroxyphosphoribosylaminopryrimidine deaminase (25drapp) | H2O + H+ + 2,5-Diamino-6-(ribosylamino)-4-(3H)-pyrimidinone 5-phosphate -> Ammonium + 5-Amino-6-(5-phosphoribosylamino)uracil | cytosol | 3.5.4.26 | 596315.3.peg.1614 | -
GTP diphosphokinase | ATP + GTP -> H+ + AMP + Guanosine 3-diphosphate 5-triphosphate | cytosol | 2.7.6.5 | g.2602.peg.1694 or g.2602.peg.779 | -

Genes: 596315.3.peg.1614, 596315.3.peg.1616, g.2602.peg.86, g.2602.peg.94, 596315.3.peg.1369, g.2602.peg.874, g.2602.peg.1694, g.2602.peg.779, 596315.3.peg.1617, 596315.3.peg.1615

Subsystem: Vitamin B2 metabolism